Glycerolipid metabolism in Ligilactobacillus salivarius
Subsystem of Lactobacillus salivarius strain gul2 (Tjmoutinho/Lactobacillus), a genome-scale metabolic model of Ligilactobacillus salivarius. It holds 3 reactions and 5 genes.
The model file names no subsystems; reactions are grouped by the subsystem or pathway that their identifiers have in BiGG, VMH, KEGG or MetaCyc, so a group may be only a fragment of its pathway.

1. glycerol:NAD+ 2-oxidoreductase, EC 1.1.1.6
   NAD + Glycerol <=> NADH + H+ + Glycerone  (cytosol)
   Genes: 1624__SBML_DOT8SBML_DOT__peg_._1267 or 1624__SBML_DOT8SBML_DOT__peg_._1267

2. ATP:glycerol 3-phosphotransferase, EC 2.7.1.30
   ATP + Glycerol <=> ADP + H+ + Glycerol-3-phosphate  (cytosol)
   Genes: 1624__SBML_DOT8SBML_DOT__peg_._1714

3. Glycerol:NAD+ oxidoreductase, EC 1.1.1.-, 1.1.1.1, 1.1.1.21
   NAD + Glycerol <=> NADH + H+ + D-Glyceraldehyde  (cytosol)
   Genes: 1624__SBML_DOT8SBML_DOT__peg_._1185 or 1624__SBML_DOT8SBML_DOT__peg_._1322 or 1624__SBML_DOT8SBML_DOT__peg_._1508